1-Acyl-sn-glycero-3-phosphoethanolamine (N-C12:0) metabolism (SMP0702699)

Organism: Halanaerobium hydrogeniformans
Category: Metabolite Pathway / Metabolic
Propagated by homology from SMP0652505

Description
The metabolism of 1-Acyl-sn-glycero-3-phosphoethanolamine compounds represents a tightly coordinated sequence of biosynthetic and degradative processes that connect lipid metabolism with central carbon pathways such as glycolysis. The pathway typically begins with the formation of glycerol 3-phosphate, generated through the NADPH-dependent reduction of dihydroxyacetone phosphate (DHAP) by glycerol-3-phosphate dehydrogenase, linking the lipid pathway to glycolytic intermediates. This glycerol 3-phosphate then serves as a foundational scaffold for phospholipid biosynthesis. In the first acylation step, glycerol-3-phosphate acyltransferase transfers an acyl group from a corresponding acyl-CoA (such as lauroyl-, myristoyl-, or palmitoyl-CoA) to the sn-1 position, producing a lysophosphatidic acid (LysoPA) species. A second acyl chain, typically unsaturated, is added at the sn-2 position by 1-acylglycerol-3-phosphate O-acyltransferase, forming a fully acylated phosphatidic acid (PA). This PA is then activated by CDP-diglyceride synthetase using cytidine triphosphate (CTP) to yield CDP-diacylglycerol (CDP-DG), a key intermediate in the biosynthesis of phospholipids. Through the action of phosphatidylserine synthase, L-serine is incorporated to form phosphatidylserine (PS), which is subsequently decarboxylated by phosphatidylserine decarboxylase to produce phosphatidylethanolamine (PE). This PE can then undergo N-acylation of its ethanolamine headgroup, catalyzed by phospholipase A1, which transfers an additional acyl group (often saturated) from an acyl-CoA to form 1-Acyl-sn-glycero-3-phosphoethanolamine (N-acyl-PE). At this point, the N-acyl-PE molecule may function as a membrane-associated signaling or structural lipid. However, it can also be routed back into central metabolism. Glycerophosphoryl diester phosphodiesterase hydrolyzes the compound to yield 1-acyl-sn-glycerol 3-phosphate, ethanolamine, and a proton. The liberated ethanolamine is further catabolized by ethanolamine ammonia-lyase, which converts it into acetaldehyde and ammonia. Acetaldehyde is then oxidized by acetaldehyde dehydrogenase in the presence of NAD⁺ and Coenzyme A to form acetyl-CoA, a core metabolic intermediate that feeds directly into the TCA cycle or glycolysis via the acetyl-CoA.